1285191.0 (lanl/friendlyNets): Thiamine metabolism
Organism: Desulfolucanica intricata
8 reactions and 8 genes.
The model file names no subsystems; reactions are grouped by the subsystem or pathway that their identifiers have in BiGG, VMH, KEGG or MetaCyc, so a group may be only a fragment of its pathway.

reaction | equation | compartment | EC | gene rule | PMID
rxn02484_c0: ATP:4-amino-5-hydroxymethyl-2-methylpyrimidine 5-phosphotransferase | Toxopyrimidine + ATP → 4-Amino-5-phosphomethyl-2-methylpyrimidine + ADP + H+ | cytosol | 2.7.1.49 | WP_066639776.1 | -
rxn03108_c0: ATP:4-amino-2-methyl-5-phosphomethylpyrimidine phosphotransferase | ATP + H+ + 4-Amino-5-phosphomethyl-2-methylpyrimidine → ADP + 4-Amino-2-methyl-5-diphosphomethylpyrimidine | cytosol | 2.7.4.7 | WP_066639776.1 | -
rxn02305_c0: 2-methyl-4-amino-5-hydroxymethylpyrimidine-diphosphate:4-methyl-5-(2-phosphoethyl)-thiazole 2-methyl-4-aminopyridine-5-methenyltransferase | 4-Methyl-5--2-phosphoethyl-thiazole + 4-Amino-2-methyl-5-diphosphomethylpyrimidine → Thiamine phosphate + PPi | cytosol | 2.5.1.3 | WP_238455614.1 | -
rxn23042_c0: thiamine-phosphate diphosphorylase | 2-(2-Carboxy-4-methylthiazol-5-yl)ethyl phosphate + 2 H+ + 4-Amino-2-methyl-5-diphosphomethylpyrimidine → CO2 + PPi + Thiamine phosphate | cytosol | 2.5.1.3 | WP_238455614.1 | -
rxn20643_c0: thiC (gene name) | S-Adenosyl-L-methionine + AIR ⇌ CO + Formate + L-Methionine + H+ + 4-Amino-5-phosphomethyl-2-methylpyrimidine + 5'-Deoxyadenosine | cytosol | 4.1.99.17 | WP_066638310.1 or WP_066637384.1 or WP_066637382.1 | -
rxn00440_c0: ATP:thiamine diphosphotransferase | Thiamin + ATP → TPP + AMP + H+ | cytosol | 2.7.6.2 | WP_066639751.1 | -
rxn03909_c0: 1-Deoxy-D-xylulose-5-phosphate pyruvate-lyase (carboxylating) | Pyruvate + H+ + Glyceraldehyde3-phosphate → CO2 + 1-deoxy-D-xylulose5-phosphate | cytosol | 2.2.1.7 | WP_066637550.1 | -
rxn03075_c0: ATP:4-methyl-5-(2-hydroxyethyl)-thiazole 2-phosphotransferase | 4-Methyl-5--2-hydroxyethyl-thiazole + ATP → ADP + H+ + 4-Methyl-5--2-phosphoethyl-thiazole | cytosol | 2.7.1.50 | WP_066639773.1 | -

Genes: WP_238455614.1, WP_066639776.1, WP_066639751.1, WP_066637550.1, WP_066639773.1, WP_066638310.1, WP_066637384.1, WP_066637382.1